# Biosynthesis of secondary metabolites - Bifidobacterium pseudolongum (part 2 of 2)
KEGG pathway bpsp01110
Organism: Bifidobacterium pseudolongum (Prokaryotes > Bacteria > Actinomycetota > Bifidobacterium)
Genes are placed on KEGG's reference pathway by orthology. The organism may not use every step.

[Further reactions]
Pyruvate <=> Acetyl-CoA. Pyruvate + CoA + NAD+ <=> Acetyl-CoA + CO2 + NADH + H+ (R00209, EC 1.2.1.104). Catalysed by dihydrolipoyl dehydrogenase: AH67_03835.
L-Tyrosine <=> 3-(4-Hydroxyphenyl)pyruvate. L-Tyrosine + 2-Oxoglutarate <=> 3-(4-Hydroxyphenyl)pyruvate + L-Glutamate (R00734, EC 2.6.1.1, 2.6.1.9). Catalysed by aspartate aminotransferase: AH67_01640; histidinol-phosphate aminotransferase: AH67_06610; aspartate aminotransferase: AH67_01305.
Dimethylallyl diphosphate <=> tRNA containing 6-isopentenyladenosine. Dimethylallyl diphosphate + tRNA adenine <=> Diphosphate + tRNA containing 6-isopentenyladenosine (R01122, EC 2.5.1.75). Catalysed by tRNA dimethylallyltransferase: AH67_06095.
Dimethylallyl diphosphate <=> 1-Hydroxy-2-methyl-2-butenyl 4-diphosphate. Dimethylallyl diphosphate + 2 Oxidized ferredoxin + H2O <=> 1-Hydroxy-2-methyl-2-butenyl 4-diphosphate + 2 Reduced ferredoxin + 2 H+ (R08210, EC 1.17.7.4). Catalysed by 4-hydroxy-3-methylbut-2-en-1-yl diphosphate reductase: AH67_06360.
L-Valine <=> 3-Methyl-2-oxobutanoic acid. L-Valine + Pyruvate <=> 3-Methyl-2-oxobutanoic acid + L-Alanine (R01215, EC 2.6.1.66). Catalysed by alanine-synthesizing transaminase: AH67_03785, AH67_04605.
2-Oxoglutarate <=> Succinyl-CoA. 2-Oxoglutarate + CoA + NAD+ <=> Succinyl-CoA + CO2 + NADH + H+ (R08549, EC 1.2.1.105). Catalysed by dihydrolipoyl dehydrogenase: AH67_03835.
L-Glutamate <=> 2-Oxoglutarate. 2 L-Glutamate + NADP+ <=> L-Glutamine + 2-Oxoglutarate + NADPH + H+ (R00114, EC 1.4.1.13). Catalysed by glutamate synthase (NADPH) large chain: AH67_04810; glutamate synthase (NADPH) small chain: gltD (AH67_04805).
L-Glutamate <=> L-Glutamyl 5-phosphate. ATP + L-Glutamate <=> ADP + L-Glutamyl 5-phosphate (R00239, EC 2.7.2.11). Catalysed by glutamate 5-kinase: AH67_01635.
L-Glutamate <=> N-Acetyl-L-glutamate. Acetyl-CoA + L-Glutamate <=> CoA + N-Acetyl-L-glutamate (R00259, EC 2.3.1.1). Catalysed by glutamate N-acetyltransferase / amino-acid N-acetyltransferase: AH67_03940; N-acetylglutamate synthase: AH67_04720.
N-Acetyl-L-glutamate <=> N-Acetyl-L-glutamate 5-phosphate. ATP + N-Acetyl-L-glutamate <=> ADP + N-Acetyl-L-glutamate 5-phosphate (R02649, EC 2.7.2.8). Catalysed by acetylglutamate kinase: AH67_03945.
Uroporphyrinogen I <=> Coproporphyrinogen I. Uroporphyrinogen I <=> Coproporphyrinogen I + 4 CO2 (R04972, EC 4.1.1.37). Catalysed by uroporphyrinogen decarboxylase: AH67_02440.
3-Phospho-D-glycerate <=> 3-Phospho-D-glyceroyl phosphate. ATP + 3-Phospho-D-glycerate <=> ADP + 3-Phospho-D-glyceroyl phosphate (R01512, EC 2.7.2.3). Catalysed by phosphoglycerate kinase: pgk (AH67_04630).
3-Phospho-D-glycerate <=> 3-Phosphonooxypyruvate. 3-Phospho-D-glycerate + NAD+ <=> 3-Phosphonooxypyruvate + NADH + H+ (R01513, EC 1.1.1.95). Catalysed by D-3-phosphoglycerate dehydrogenase / 2-oxoglutarate reductase: AH67_06530.
L-Serine <=> Pyruvate. L-Serine <=> Pyruvate + Ammonia (R00220, EC 4.3.1.17, 4.3.1.19). Catalysed by L-serine dehydratase: AH67_05595; threonine dehydratase: AH67_08490.
L-Serine <=> O-Phospho-L-serine. O-Phospho-L-serine + H2O <=> L-Serine + Orthophosphate (R00582, EC 3.1.3.3). Catalysed by phosphoserine phosphatase: AH67_03510.
O-Phospho-L-serine <=> 3-Phosphonooxypyruvate. O-Phospho-L-serine + 2-Oxoglutarate <=> 3-Phosphonooxypyruvate + L-Glutamate (R04173, EC 2.6.1.52). Catalysed by phosphoserine aminotransferase: AH67_02500.
L-Serine <=> L-Cysteine. L-Serine + Hydrogen sulfide <=> L-Cysteine + H2O (R00891, EC 4.2.1.22). Catalysed by cystathionine beta-synthase: AH67_03185.
L-Serine <=> L-Cystathionine. L-Serine + L-Homocysteine <=> L-Cystathionine + H2O (R01290, EC 4.2.1.22). Catalysed by cystathionine beta-synthase: AH67_03185.
L-Cystathionine <=> L-Homocysteine. L-Cystathionine + H2O <=> L-Homocysteine + Ammonia + Pyruvate (R01286, EC 4.4.1.13). Catalysed by cysteine-S-conjugate beta-lyase: AH67_02400; cysteine-S-conjugate beta-lyase: AH67_05855.
2-(2'-Methylthio)ethylmalic acid <=> 3-(2'-Methylthio)ethylmalic acid (R08620, EC 4.2.1.170). Catalysed by 3-isopropylmalate/(R)-2-methylmalate dehydratase large subunit: AH67_01235.
2-Oxo-5-methylthiopentanoic acid <=> Homomethionine. 2-Oxo-5-methylthiopentanoic acid + L-Amino acid <=> Homomethionine + 2-Oxo acid (R08622, EC 2.6.1.-). Catalysed by branched-chain amino acid aminotransferase: AH67_04835.
L-Homocysteine <=> L-Methionine. 5-Methyltetrahydropteroyltri-L-glutamate + L-Homocysteine <=> Tetrahydropteroyltri-L-glutamate + L-Methionine (R04405, EC 2.1.1.14). Catalysed by 5-methyltetrahydropteroyltriglutamate--homocysteine methyltransferase: AH67_04775.
D-Glycerate <=> 2-Phospho-D-glycerate. D-Glycerate + ATP <=> 2-Phospho-D-glycerate + ADP (R08572, EC 2.7.1.165). Catalysed by glycerate 2-kinase: AH67_06280.
2-Phospho-D-glycerate <=> Phosphoenolpyruvate. 2-Phospho-D-glycerate <=> Phosphoenolpyruvate + H2O (R00658, EC 4.2.1.11). Catalysed by enolase 1/2/3: eno (AH67_05625).
2-Phospho-D-glycerate <=> 3-Phospho-D-glycerate (R01518, EC 5.4.2.11). Catalysed by 2,3-bisphosphoglycerate-dependent phosphoglycerate mutase: AH67_02465, AH67_04090.
Ammonia <=> L-Glutamine. L-Glutamine + H2O <=> L-Glutamate + Ammonia (R00256, EC 6.3.5.5). Catalysed by carbamoyl-phosphate synthase large subunit: carB; carbamoyl-phosphate synthase small subunit: AH67_03460.
L-Proline <=> (S)-1-Pyrroline-5-carboxylate. L-Proline + NAD+ <=> (S)-1-Pyrroline-5-carboxylate + NADH + H+ (R01248, EC 1.5.1.2). Catalysed by pyrroline-5-carboxylate reductase: AH67_05765.
L-Proline <=> (S)-1-Pyrroline-5-carboxylate. L-Proline + NADP+ <=> (S)-1-Pyrroline-5-carboxylate + NADPH + H+ (R01251, EC 1.5.1.2). Catalysed by pyrroline-5-carboxylate reductase: AH67_05765.
Links sn-Glycerol 3-phosphate and Glycerol. sn-Glycerol 3-phosphate + H2O <=> Glycerol + Orthophosphate (R00841, EC 3.1.3.21). Catalysed by glycerol-1-phosphatase: AH67_03990.
Phosphatidate <=> CDP-diacylglycerol. CTP + Phosphatidate <=> Diphosphate + CDP-diacylglycerol (R01799, EC 2.7.7.41). Catalysed by phosphatidate cytidylyltransferase: AH67_04220.
Phosphatidate <=> 1-Acyl-sn-glycerol 3-phosphate. Phosphatidate + CoA <=> 1-Acyl-sn-glycerol 3-phosphate + Acyl-CoA (R02241, EC 2.3.1.51). Catalysed by 1-acyl-sn-glycerol-3-phosphate acyltransferase: AH67_06035.
L-Glutamate 5-semialdehyde <=> L-Glutamyl 5-phosphate. L-Glutamate 5-semialdehyde + Orthophosphate + NADP+ <=> L-Glutamyl 5-phosphate + NADPH + H+ (R03313, EC 1.2.1.41). Catalysed by glutamate-5-semialdehyde dehydrogenase: AH67_04030.
N-Acetyl-L-glutamate 5-semialdehyde <=> N-Acetyl-L-glutamate 5-phosphate. N-Acetyl-L-glutamate 5-semialdehyde + Orthophosphate + NADP+ <=> N-Acetyl-L-glutamate 5-phosphate + NADPH + H+ (R03443, EC 1.2.1.38). Catalysed by N-acetyl-gamma-glutamyl-phosphate reductase: AH67_03935.
sn-Glycerol 3-phosphate <=> Glycerone phosphate. sn-Glycerol 3-phosphate + NAD+ <=> Glycerone phosphate + NADH + H+ (R00842, EC 1.1.1.94). Catalysed by glycerol-3-phosphate dehydrogenase (NAD(P)+): AH67_01265.
sn-Glycerol 3-phosphate <=> Glycerone phosphate. sn-Glycerol 3-phosphate + NADP+ <=> Glycerone phosphate + NADPH + H+ (R00844, EC 1.1.1.94). Catalysed by glycerol-3-phosphate dehydrogenase (NAD(P)+): AH67_01265.
D-Ribulose 5-phosphate <=> D-Xylulose 5-phosphate (R01529, EC 5.1.3.1). Catalysed by ribulose-phosphate 3-epimerase: AH67_04290.
D-Fructose 1,6-bisphosphate <=> Glycerone phosphate + D-Glyceraldehyde 3-phosphate (R01068, EC 4.1.2.13). Catalysed by fructose-bisphosphate aldolase, class II: AH67_00625.
D-Glyceraldehyde 3-phosphate <=> Glycerone phosphate (R01015, EC 5.3.1.1). Catalysed by triosephosphate isomerase (TIM): AH67_04625.
D-Glyceraldehyde 3-phosphate <=> 3-Phospho-D-glyceroyl phosphate. D-Glyceraldehyde 3-phosphate + Orthophosphate + NAD+ <=> 3-Phospho-D-glyceroyl phosphate + NADH + H+ (R01061, EC 1.2.1.12). Catalysed by glyceraldehyde 3-phosphate dehydrogenase (phosphorylating): AH67_06350.
D-Glyceraldehyde 3-phosphate + D-Fructose 6-phosphate <=> D-Erythrose 4-phosphate + D-Xylulose 5-phosphate. D-Fructose 6-phosphate + D-Glyceraldehyde 3-phosphate <=> D-Erythrose 4-phosphate + D-Xylulose 5-phosphate (R01067, EC 2.2.1.1). Catalysed by transketolase: AH67_04585.
D-Glyceraldehyde 3-phosphate + Sedoheptulose 7-phosphate <=> D-Xylulose 5-phosphate + D-Ribose 5-phosphate. Sedoheptulose 7-phosphate + D-Glyceraldehyde 3-phosphate <=> D-Ribose 5-phosphate + D-Xylulose 5-phosphate (R01641, EC 2.2.1.1). Catalysed by transketolase: AH67_04585.
D-Ribose 5-phosphate <=> 5-Phospho-alpha-D-ribose 1-diphosphate. ATP + D-Ribose 5-phosphate <=> AMP + 5-Phospho-alpha-D-ribose 1-diphosphate (R01049, EC 2.7.6.1). Catalysed by ribose-phosphate pyrophosphokinase: AH67_04045, AH67_08050.
D-Ribose 5-phosphate <=> D-Ribulose 5-phosphate (R01056, EC 5.3.1.6). Catalysed by ribose 5-phosphate isomerase A: AH67_02305.
D-Glyceraldehyde 3-phosphate + Sedoheptulose 7-phosphate <=> D-Erythrose 4-phosphate + D-Fructose 6-phosphate. Sedoheptulose 7-phosphate + D-Glyceraldehyde 3-phosphate <=> D-Erythrose 4-phosphate + D-Fructose 6-phosphate (R08575, EC 2.2.1.2). Catalysed by transaldolase: AH67_04590.
2-Oxoadipate <=> Glutaryl-CoA. 2-Oxoadipate + CoA + NAD+ <=> Glutaryl-CoA + CO2 + NADH + H+ (R01933, EC 1.2.1.-). Catalysed by dihydrolipoyl dehydrogenase: AH67_03835.
Indole <=> L-Tryptophan. L-Serine + Indole <=> L-Tryptophan + H2O (R00674, EC 4.2.1.20). Catalysed by tryptophan synthase alpha chain: AH67_04280; tryptophan synthase beta chain: AH67_04275.
Propanoyl-CoA <=> (S)-Methylmalonyl-CoA. ATP + Propanoyl-CoA + HCO3- <=> ADP + Orthophosphate + (S)-Methylmalonyl-CoA (R01859, EC 6.4.1.3). Catalysed by propionyl-CoA carboxylase beta subunit: AH67_01695; acetyl-CoA/propionyl-CoA/long-chain acyl-CoA carboxylase, biotin carboxylase, biotin carboxyl carrier protein: AH67_01690.
Prephenate <=> 3-(4-Hydroxyphenyl)pyruvate. Prephenate + NAD+ <=> 3-(4-Hydroxyphenyl)pyruvate + CO2 + NADH + H+ (R01728, EC 1.3.1.12). Catalysed by prephenate dehydrogenase: AH67_06290.
Isocitrate <=> Oxalosuccinate. Isocitrate + NADP+ <=> Oxalosuccinate + NADPH + H+ (R01899, EC 1.1.1.42). Catalysed by isocitrate dehydrogenase: AH67_04175.
Oxalosuccinate <=> 2-Oxoglutarate. Oxalosuccinate <=> 2-Oxoglutarate + CO2 (R00268, EC 1.1.1.42). Catalysed by isocitrate dehydrogenase: AH67_04175.
D-Glucose 1-phosphate <=> alpha-D-Glucose 6-phosphate (R00959, EC 5.4.2.2). Catalysed by phosphoglucomutase: AH67_02315.
alpha-D-Glucose 6-phosphate <=> beta-D-Glucose 6-phosphate (R02739, EC 5.3.1.9). Catalysed by glucose-6-phosphate isomerase: AH67_01530.
D-Glucono-1,5-lactone 6-phosphate <=> 6-Phospho-D-gluconate. D-Glucono-1,5-lactone 6-phosphate + H2O <=> 6-Phospho-D-gluconate (R02035, EC 3.1.1.31). Catalysed by 6-phosphogluconolactonase: AH67_05700.
6-Phospho-D-gluconate <=> D-Ribulose 5-phosphate. 6-Phospho-D-gluconate + NADP+ <=> D-Ribulose 5-phosphate + CO2 + NADPH + H+ (R01528, EC 1.1.1.44). Catalysed by 6-phosphogluconate dehydrogenase: AH67_05705.
6-Phospho-D-gluconate <=> D-Ribulose 5-phosphate. 6-Phospho-D-gluconate + NAD+ <=> D-Ribulose 5-phosphate + CO2 + NADH + H+ (R10221, EC 1.1.1.343). Catalysed by 6-phosphogluconate dehydrogenase: AH67_05705.
alpha-D-Glucose 6-phosphate <=> beta-D-Fructose 6-phosphate (R02740, EC 5.3.1.9). Catalysed by glucose-6-phosphate isomerase: AH67_01530.
alpha-D-Glucose 6-phosphate <=> D-Fructose 6-phosphate (R13199, EC 5.3.1.9). Catalysed by glucose-6-phosphate isomerase: AH67_01530.
D-Glucose 1-phosphate <=> D-Glucose 6-phosphate (R08639, EC 5.4.2.2). Catalysed by phosphoglucomutase: AH67_02315.
D-Glucose 6-phosphate <=> D-Fructose 6-phosphate (R00771, EC 5.3.1.9). Catalysed by glucose-6-phosphate isomerase: AH67_01530.
D-Glucose 6-phosphate <=> 1D-myo-Inositol 3-phosphate (R07324, EC 5.5.1.4). Catalysed by myo-inositol-1-phosphate synthase: AH67_01130.
1D-myo-Inositol 3-phosphate <=> myo-Inositol. 1D-myo-Inositol 3-phosphate + H2O <=> myo-Inositol + Orthophosphate (R01187, EC 3.1.3.25). Catalysed by myo-inositol-1(or 4)-monophosphatase: AH67_03530.
Starch <=> D-Glucose 1-phosphate. Starch + Orthophosphate <=> Amylose + D-Glucose 1-phosphate (R02111, EC 2.4.1.1). Catalysed by glycogen phosphorylase: AH67_00360; 4-alpha-glucanotransferase: AH67_02020, AH67_08380; pullulanase: AH67_04975, AH67_08355.
Starch <=> Maltose + Dextrin. Starch <=> Dextrin + Maltose (R02112, EC 3.2.1.1). Catalysed by alpha-amylase: AH67_04970, AH67_05060.
Maltodextrin <=> Maltose. Maltodextrin + H2O <=> Maltose (R11262, EC 3.2.1.1). Catalysed by alpha-amylase: AH67_04970, AH67_05060.
L-Homoserine <=> O-Succinyl-L-homoserine. Succinyl-CoA + L-Homoserine <=> CoA + O-Succinyl-L-homoserine (R01777, EC 2.3.1.46). Catalysed by homoserine O-succinyltransferase/O-acetyltransferase: AH67_07795.
O-Succinyl-L-homoserine <=> Succinate + L-Cystathionine. O-Succinyl-L-homoserine + L-Cysteine <=> L-Cystathionine + Succinate (R03260, EC 2.5.1.48). Catalysed by cystathionine gamma-synthase: AH67_03190.
Succinate <=> Succinyl-CoA. ATP + Succinate + CoA <=> ADP + Orthophosphate + Succinyl-CoA (R00405, EC 6.2.1.5). Catalysed by succinyl-CoA synthetase alpha subunit: AH67_04405; succinyl-CoA synthetase beta subunit: AH67_04410.
Succinate <=> Fumarate. Quinone + Succinate <=> Hydroquinone + Fumarate (R02164, EC 1.3.5.1). Catalysed by succinate dehydrogenase flavoprotein subunit: AH67_05830; succinate dehydrogenase iron-sulfur subunit: AH67_05835.
L-Threonine <=> Glycine. L-Threonine <=> Glycine + Acetaldehyde (R00751, EC 4.1.2.48). Catalysed by threonine aldolase: AH67_03405.
L-Threonine <=> 2-Oxobutanoate. L-Threonine <=> 2-Oxobutanoate + Ammonia (R00996, EC 4.3.1.19). Catalysed by threonine dehydratase: AH67_08490.
Aminofructose 6-phosphate <=> Iminoerythrose 4-phosphate. Aminofructose 6-phosphate + D-Ribose 5-phosphate <=> Iminoerythrose 4-phosphate + Sedoheptulose 7-phosphate (R06590, EC 2.2.1.1). Catalysed by transketolase: AH67_04585.
AMP <=> ADP. ATP + AMP <=> 2 ADP (R00127, EC 2.7.4.3). Catalysed by adenylate kinase: AH67_02185.
IMP <=> 1-(5'-Phosphoribosyl)-5-formamido-4-imidazolecarboxamide. IMP + H2O <=> 1-(5'-Phosphoribosyl)-5-formamido-4-imidazolecarboxamide (R01127, EC 3.5.4.10). Catalysed by phosphoribosylaminoimidazolecarboxamide formyltransferase / IMP cyclohydrolase: purH (AH67_04395).
IMP <=> Xanthosine 5'-phosphate. IMP + NAD+ + H2O <=> Xanthosine 5'-phosphate + NADH + H+ (R01130, EC 1.1.1.205). Catalysed by IMP dehydrogenase: AH67_02920, AH67_04180.
Xanthosine 5'-phosphate <=> Xanthine. Xanthosine 5'-phosphate + Diphosphate <=> Xanthine + 5-Phospho-alpha-D-ribose 1-diphosphate (R02142, EC 2.4.2.22, 2.4.2.8). Catalysed by hypoxanthine phosphoribosyltransferase: AH67_02765; xanthine phosphoribosyltransferase: AH67_05045.
(S)-Lactate <=> Pyruvate. (S)-Lactate + NAD+ <=> Pyruvate + NADH + H+ (R00703, EC 1.1.1.27). Catalysed by L-lactate dehydrogenase: AH67_01725, AH67_06555.
Ethanol <=> Acetaldehyde. Ethanol + NAD+ <=> Acetaldehyde + NADH + H+ (R00754, EC 1.1.1.1). Catalysed by acetaldehyde dehydrogenase / alcohol dehydrogenase: AH67_02055.
5-Phosphoribosylamine <=> 5-Phospho-alpha-D-ribose 1-diphosphate. 5-Phosphoribosylamine + Diphosphate + L-Glutamate <=> L-Glutamine + 5-Phospho-alpha-D-ribose 1-diphosphate + H2O (R01072, EC 2.4.2.14). Catalysed by amidophosphoribosyltransferase: AH67_03325.
L-Leucine <=> 4-Methyl-2-oxopentanoate. L-Leucine + 2-Oxoglutarate <=> 4-Methyl-2-oxopentanoate + L-Glutamate (R01090, EC 2.6.1.42). Catalysed by branched-chain amino acid aminotransferase: AH67_04835.
alpha-D-Glucose <=> beta-D-Glucose (R01602, EC 5.1.3.3). Catalysed by aldose 1-epimerase: AH67_06365.
beta-D-Glucose <=> beta-D-Glucose 6-phosphate. Polyphosphate + beta-D-Glucose <=> Polyphosphate + beta-D-Glucose 6-phosphate (R02187, EC 2.7.1.63). Catalysed by polyphosphate glucokinase: AH67_03780.
Apo-[acyl-carrier protein] <=> Acyl-carrier protein. CoA + Apo-[acyl-carrier protein] <=> Adenosine 3',5'-bisphosphate + Acyl-carrier protein (R01625, EC 2.7.8.7). Catalysed by holo-[acyl-carrier protein] synthase: AH67_01705.
alpha-D-Glucose <=> alpha-D-Glucose 6-phosphate. Polyphosphate + alpha-D-Glucose <=> Polyphosphate + alpha-D-Glucose 6-phosphate (R02189, EC 2.7.1.63). Catalysed by polyphosphate glucokinase: AH67_03780.
N-Acetylornithine <=> N-Acetyl-L-glutamate 5-semialdehyde. N-Acetylornithine + 2-Oxoglutarate <=> N-Acetyl-L-glutamate 5-semialdehyde + L-Glutamate (R02283, EC 2.6.1.11). Catalysed by acetylornithine/N-succinyldiaminopimelate aminotransferase: AH67_03950.
Prunasin <=> Mandelonitrile. Prunasin + H2O <=> Mandelonitrile + D-Glucose (R02558, EC 3.2.1.21). Catalysed by beta-glucosidase: AH67_08310; beta-glucosidase: AH67_00695.
Prunasin <=> Amygdalin. Prunasin + D-Glucose <=> Amygdalin + H2O (R02985, EC 3.2.1.21). Catalysed by beta-glucosidase: AH67_08310; beta-glucosidase: AH67_00695.
5-Phosphoribosylamine <=> 5'-Phosphoribosylglycinamide. ATP + 5-Phosphoribosylamine + Glycine <=> ADP + Orthophosphate + 5'-Phosphoribosylglycinamide (R04144, EC 6.3.4.13). Catalysed by phosphoribosylamine---glycine ligase: AH67_03315.
5'-Phosphoribosyl-N-formylglycinamide <=> 2-(Formamido)-N1-(5'-phosphoribosyl)acetamidine. ATP + 5'-Phosphoribosyl-N-formylglycinamide + L-Glutamine + H2O <=> ADP + Orthophosphate + 2-(Formamido)-N1-(5'-phosphoribosyl)acetamidine + L-Glutamate (R04463, EC 6.3.5.3). Catalysed by phosphoribosylformylglycinamidine synthase: AH67_03385.
2-(Formamido)-N1-(5'-phosphoribosyl)acetamidine <=> Aminoimidazole ribotide. ATP + 2-(Formamido)-N1-(5'-phosphoribosyl)acetamidine <=> ADP + Orthophosphate + Aminoimidazole ribotide (R04208, EC 6.3.3.1). Catalysed by phosphoribosylformylglycinamidine cyclo-ligase: AH67_03320.
Aminoimidazole ribotide <=> 5-Carboxyamino-1-(5-phospho-D-ribosyl)imidazole. ATP + Aminoimidazole ribotide + HCO3- <=> ADP + Orthophosphate + 5-Carboxyamino-1-(5-phospho-D-ribosyl)imidazole (R07404, EC 6.3.4.18). Catalysed by 5-(carboxyamino)imidazole ribonucleotide synthase: AH67_03280.
5-Carboxyamino-1-(5-phospho-D-ribosyl)imidazole <=> 1-(5-Phospho-D-ribosyl)-5-amino-4-imidazolecarboxylate (R07405, EC 5.4.99.18). Catalysed by 5-(carboxyamino)imidazole ribonucleotide mutase: AH67_03275.
1-(5-Phospho-D-ribosyl)-5-amino-4-imidazolecarboxylate <=> 1-(5'-Phosphoribosyl)-5-amino-4-(N-succinocarboxamide)-imidazole. ATP + 1-(5-Phospho-D-ribosyl)-5-amino-4-imidazolecarboxylate + L-Aspartate <=> ADP + Orthophosphate + 1-(5'-Phosphoribosyl)-5-amino-4-(N-succinocarboxamide)-imidazole (R04591, EC 6.3.2.6). Catalysed by phosphoribosylaminoimidazole-succinocarboxamide synthase: AH67_03390.
1-(5'-Phosphoribosyl)-5-amino-4-(N-succinocarboxamide)-imidazole <=> 1-(5'-Phosphoribosyl)-5-amino-4-imidazolecarboxamide. 1-(5'-Phosphoribosyl)-5-amino-4-(N-succinocarboxamide)-imidazole <=> Fumarate + 1-(5'-Phosphoribosyl)-5-amino-4-imidazolecarboxamide (R04559, EC 4.3.2.2). Catalysed by adenylosuccinate lyase: AH67_03555.
1-(5'-Phosphoribosyl)-5-amino-4-imidazolecarboxamide <=> 1-(5'-Phosphoribosyl)-5-formamido-4-imidazolecarboxamide. 10-Formyltetrahydrofolate + 1-(5'-Phosphoribosyl)-5-amino-4-imidazolecarboxamide <=> Tetrahydrofolate + 1-(5'-Phosphoribosyl)-5-formamido-4-imidazolecarboxamide (R04560, EC 2.1.2.3). Catalysed by phosphoribosylaminoimidazolecarboxamide formyltransferase / IMP cyclohydrolase: purH.
5'-Phosphoribosylglycinamide <=> 5'-Phosphoribosyl-N-formylglycinamide. Formate + ATP + 5'-Phosphoribosylglycinamide <=> ADP + Orthophosphate + 5'-Phosphoribosyl-N-formylglycinamide (R06974, EC 6.3.1.21). Catalysed by phosphoribosylglycinamide formyltransferase 2: AH67_03395.
Very-long-chain acyl-CoA <=> Very-long-chain alpha-carboxyacyl-CoA. ATP + Very-long-chain acyl-CoA + HCO3- <=> ADP + Orthophosphate + Very-long-chain alpha-carboxyacyl-CoA (R13256, EC 6.4.1.-). Catalysed by acetyl-CoA/propionyl-CoA/long-chain acyl-CoA carboxylase, biotin carboxylase, biotin carboxyl carrier protein: AH67_01690.
Links Sinigrin and Sinigrin-6-phosphate. Sinigrin + Protein N(pi)-phospho-L-histidine <=> Sinigrin-6-phosphate + Protein histidine (R13791, EC 2.7.1.-). Catalysed by beta-glucoside PTS system EIICBA component: AH67_02320.
UDP-glucose <=> D-Glucose 1-phosphate. UTP + D-Glucose 1-phosphate <=> Diphosphate + UDP-glucose (R00289, EC 2.7.7.9). Catalysed by UTP--glucose-1-phosphate uridylyltransferase: AH67_04365.
D-Fructose <=> D-Fructose 6-phosphate. ATP + D-Fructose <=> ADP + D-Fructose 6-phosphate (R00760, EC 2.7.1.4). Catalysed by fructokinase: AH67_06430.
Sucrose <=> D-Fructose. Sucrose + H2O <=> D-Fructose + D-Glucose (R00801, EC 3.2.1.20, 3.2.1.26). Catalysed by alpha-glucosidase: AH67_08375, AH67_08410; beta-fructofuranosidase: AH67_06695.
Enzyme N6-(dihydrolipoyl)lysine + NAD+ <=> Enzyme N6-(lipoyl)lysine + NADH + H+ (R07618, EC 1.8.1.4). Catalysed by dihydrolipoyl dehydrogenase: AH67_03835.

[Modules complete in this genome]
Valine/isoleucine biosynthesis, pyruvate => valine / 2-oxobutanoate => isoleucine (M00019)
Threonine biosynthesis, aspartate => homoserine => threonine (M00018)
Leucine biosynthesis, 2-oxoisovalerate => 2-oxoisocaproate (M00432)
dTDP-L-Rha biosynthesis, Glc-1P => dTDP-L-Rha (M00793)
